Fatty acid elongation in Catenulispora acidiphila DSM 44928
Subsystem of KBase model GCF_000024025.1, a genome-scale metabolic model of Catenulispora acidiphila DSM 44928. It holds 18 reactions and 24 genes.
The model file names no subsystems; reactions are grouped by the subsystem or pathway that their identifiers have in BiGG, VMH, KEGG or MetaCyc, so a group may be only a fragment of its pathway.

reaction | equation | compartment | EC | gene rule | PMID
rxn03239_c0: (S)-3-Hydroxyhexadecanoyl-CoA:NAD+ oxidoreductase | NAD + (S)-3-Hydroxyhexadecanoyl-CoA ⇌ NADH + H+ + 3-Oxopalmitoyl-CoA | cytosol | 1.1.1.211, 1.1.1.35 | CACI_RS06135 and CACI_RS36750 and CACI_RS33575 and CACI_RS26020 and CACI_RS06070 and CACI_RS22410 and CACI_RS18705 | -
rxn02804_c0: myristoyl-CoA:acetylCoA C-myristoyltransferase | Acetyl-CoA + Myristoyl-CoA ⇌ CoA + 3-Oxopalmitoyl-CoA | cytosol | 2.3.1.155, 2.3.1.16 | CACI_RS07830 and CACI_RS33580 and CACI_RS30630 and CACI_RS06825 and CACI_RS03155 and CACI_RS26025 and CACI_RS06245 | -
rxn03248_c0: Hexanoyl-CoA:acetyl-CoA C-acyltransferase | Acetyl-CoA + Hexanoyl-CoA ⇌ CoA + 3-Oxooctanoyl-CoA | cytosol | 2.3.1.16 | CACI_RS07830 and CACI_RS33580 and CACI_RS30630 and CACI_RS06825 and CACI_RS03155 and CACI_RS26025 and CACI_RS06245 | -
rxn03246_c0: (S)-Hydroxyoctanoyl-CoA:NAD+ oxidoreductase | NAD + (S)-Hydroxyoctanoyl-CoA ⇌ NADH + H+ + 3-Oxooctanoyl-CoA | cytosol | 1.1.1.211, 1.1.1.35 | CACI_RS06135 and CACI_RS36750 and CACI_RS33575 and CACI_RS26020 and CACI_RS06070 and CACI_RS22410 and CACI_RS18705 | -
rxn03245_c0: (S)-Hydroxydecanoyl-CoA hydro-lyase | (S)-Hydroxydecanoyl-CoA ⇌ H2O + (2E)-Decenoyl-CoA | cytosol | 4.2.1.17, 4.2.1.74 | CACI_RS06365 and CACI_RS39240 and CACI_RS26235 and CACI_RS30645 and CACI_RS39205 and CACI_RS11325 and CACI_RS43270 and CACI_RS33575 and CACI_RS27330 and CACI_RS05685 | -
rxn02911_c0: (S)-3-Hydroxydodecanoyl-CoA hydro-lyase | (S)-3-Hydroxydodecanoyl-CoA ⇌ H2O + (2E)-Dodecenoyl-CoA | cytosol | 4.2.1.17, 4.2.1.74 | CACI_RS06365 and CACI_RS39240 and CACI_RS26235 and CACI_RS30645 and CACI_RS39205 and CACI_RS11325 and CACI_RS43270 and CACI_RS27330 and CACI_RS33575 and CACI_RS05685 | -
rxn06777_c0: (S)-3-Hydroxytetradecanoyl-CoA:NAD+ oxidoreductase | NAD + (S)-3-Hydroxytetradecanoyl-CoA ⇌ NADH + H+ + 3-Oxotetradecanoyl-CoA | cytosol | 1.1.1.211, 1.1.1.35 | CACI_RS06135 and CACI_RS36750 and CACI_RS33575 and CACI_RS26020 and CACI_RS06070 and CACI_RS22410 and CACI_RS18705 | -
rxn06510_c0: Lauroyl-CoA:acetyl-CoA C-acyltransferase | Acetyl-CoA + Lauroyl-CoA ⇌ CoA + 3-Oxotetradecanoyl-CoA | cytosol | 2.3.1.16 | CACI_RS07830 and CACI_RS33580 and CACI_RS30630 and CACI_RS06825 and CACI_RS03155 and CACI_RS26025 and CACI_RS06245 | -
rxn03240_c0: (S)-3-Hydroxyhexadecanoyl-CoA hydro-lyase | (S)-3-Hydroxyhexadecanoyl-CoA ⇌ H2O + (2E)-Hexadecenoyl-CoA | cytosol | 4.2.1.17, 4.2.1.74 | CACI_RS06365 and CACI_RS39240 and CACI_RS26235 and CACI_RS30645 and CACI_RS39205 and CACI_RS11325 and CACI_RS43270 and CACI_RS33575 and CACI_RS27330 and CACI_RS05685 | -
rxn03244_c0: (S)-Hydroxydecanoyl-CoA:NAD+ oxidoreductase | NAD + (S)-Hydroxydecanoyl-CoA ⇌ NADH + H+ + 3-Oxodecanoyl-CoA | cytosol | 1.1.1.211, 1.1.1.35 | CACI_RS06135 and CACI_RS36750 and CACI_RS33575 and CACI_RS26020 and CACI_RS06070 and CACI_RS22410 and CACI_RS18705 | -
rxn02680_c0: Octanoyl-CoA:acetyl-CoA C-acyltransferase | Acetyl-CoA + Octanoyl-CoA ⇌ CoA + 3-Oxodecanoyl-CoA | cytosol | 2.3.1.16 | CACI_RS07830 and CACI_RS33580 and CACI_RS30630 and CACI_RS06825 and CACI_RS03155 and CACI_RS26025 and CACI_RS06245 | -
rxn03247_c0: (S)-Hydroxyoctanoyl-CoA hydro-lyase | (S)-Hydroxyoctanoyl-CoA ⇌ H2O + (2E)-Octenoyl-CoA | cytosol | 4.2.1.17, 4.2.1.74 | CACI_RS06365 and CACI_RS39240 and CACI_RS26235 and CACI_RS30645 and CACI_RS39205 and CACI_RS11325 and CACI_RS43270 and CACI_RS33575 and CACI_RS27330 and CACI_RS05685 | -
rxn03243_c0: Decanoyl-CoA:acetyl-CoA C-acyltransferase | Acetyl-CoA + Decanoyl-CoA ⇌ CoA + 3-Oxododecanoyl-CoA | cytosol | 2.3.1.16 | CACI_RS07830 and CACI_RS33580 and CACI_RS30630 and CACI_RS06825 and CACI_RS03155 and CACI_RS26025 and CACI_RS06245 | -
rxn03242_c0: (S)-3-Hydroxydodecanoyl-CoA:NAD+ oxidoreductase | NAD + (S)-3-Hydroxydodecanoyl-CoA ⇌ NADH + H+ + 3-Oxododecanoyl-CoA | cytosol | 1.1.1.211, 1.1.1.35 | CACI_RS06135 and CACI_RS36750 and CACI_RS33575 and CACI_RS26020 and CACI_RS06070 and CACI_RS22410 and CACI_RS18705 | -
rxn03249_c0: (S)-Hydroxyhexanoyl-CoA:NAD+ oxidoreductase | NAD + (S)-Hydroxyhexanoyl-CoA ⇌ NADH + H+ + 3-Oxohexanoyl-CoA | cytosol | 1.1.1.211, 1.1.1.35 | CACI_RS06135 and CACI_RS36750 and CACI_RS33575 and CACI_RS26020 and CACI_RS06070 and CACI_RS22410 and CACI_RS18705 | -
rxn00874_c0: butanoyl-CoA:acetyl-CoA C-butanoyltransferase | Acetyl-CoA + Butyryl-CoA ⇌ CoA + 3-Oxohexanoyl-CoA | cytosol | 2.3.1.16, 2.3.1.9 | (CACI_RS07830 and CACI_RS33580 and CACI_RS30630 and CACI_RS06825 and CACI_RS03155 and CACI_RS26025 and CACI_RS06245) or (CACI_RS15365 and CACI_RS07830 and CACI_RS30630 and CACI_RS06825 and CACI_RS03155 and CACI_RS26025 and CACI_RS06245) | -
rxn03241_c0: (S)-3-Hydroxytetradecanoyl-CoA hydro-lyase | (S)-3-Hydroxytetradecanoyl-CoA ⇌ H2O + (2E)-Tetradecenoyl-CoA | cytosol | 4.2.1.17, 4.2.1.74 | CACI_RS06365 and CACI_RS39240 and CACI_RS26235 and CACI_RS30645 and CACI_RS39205 and CACI_RS11325 and CACI_RS43270 and CACI_RS27330 and CACI_RS33575 and CACI_RS05685 | -
rxn03250_c0: (S)-Hydroxyhexanoyl-CoA hydro-lyase | (S)-Hydroxyhexanoyl-CoA → H2O + (2E)-Hexenoyl-CoA | cytosol | 4.2.1.-, 4.2.1.17, 4.2.1.74 | - | -